Path2Models BMID000000142522: Nicotinate and nicotinamide metabolism
Organism: Coprococcus catus GD/7
16 reactions and 10 genes.
The model assigns no subsystems; reactions are grouped by the KEGG pathway of their KEGG reaction, so a group may be only a fragment of its pathway. Arrows are two-way because the pipeline did not curate directions.

1. L-aspartate:oxygen oxidoreductase (MNXR55085_i), EC 1.4.3.16
   H(+) + hydrogen peroxide + Iminoaspartate ⇌ dioxygen + L-aspartate(1-)  (intracellular)
   Genes: CC1_05290

2. L-aspartate:NADP+ oxidoreductase (deaminating) (MNXR60407_i), EC 1.4.1.21
   H(+) + H(+) + Iminoaspartate + NADPH ⇌ L-aspartate(1-) + NADP(+)  (intracellular)
   Genes: CC1_05290

3. L-aspartate:NAD+ oxidoreductase (deaminating) (MNXR55081_i), EC 1.4.1.21
   H(+) + H(+) + NADH(2-) + Iminoaspartate ⇌ L-aspartate(1-) + NAD(+)  (intracellular)
   Genes: CC1_05290

4. Deamido-NAD+:L-glutamine amido-ligase (AMP-forming) (MNXR33034_i), EC 6.3.1.5, 6.3.5.1
   H2O + ATP + deamido-NAD(2-) + L-glutamine zwitterion ⇌ H(+) + diphosphate(3-) + AMP + NAD(+) + L-glutamate  (intracellular)
   Genes: CC1_33710

5. NAD+ phosphohydrolase (MNXR3745_i), EC 3.6.1.22, 3.6.1.9, 6.5.1.2
   H2O + NAD(+) ⇌ 2 H(+) + AMP + beta-nicotinamide D-ribonucleotide  (intracellular)
   Genes: CC1_25170 or CC1_34480

6. ATP:nicotinamide-nucleotide adenylyltransferase (MNXR3827_i), EC 2.7.7.1, 2.7.7.18
   H(+) + ATP + beta-nicotinamide D-ribonucleotide ⇌ diphosphate(3-) + NAD(+)  (intracellular)
   Genes: CC1_19000

7. ATP:NAD+ 2'-phosphotransferase (MNXR3759_i), EC 2.7.1.23
   H(+) + NADP(+) + ADP ⇌ ATP + NAD(+)  (intracellular)
   Genes: CC1_01170

8. deamido-NAD+:ammonia ligase (AMP-forming) (MNXR3769_i), EC 6.3.1.5, 6.3.5.1
   H(+) + diphosphate(3-) + AMP + NAD(+) ⇌ NH4(+) + ATP + deamido-NAD(2-)  (intracellular)
   Genes: CC1_33710

9. Deamino-NAD+ nucleotidohydrolase (MNXR1659_i), EC 3.6.1.22, 3.6.1.9
   H2O + deamido-NAD(2-) ⇌ 2 H(+) + AMP + nicotinate beta-D-ribonucleotide  (intracellular)
   Genes: CC1_25170 or CC1_34480

10. Nicotinate-nucleotide:pyrophosphate phosphoribosyltransferase (carboxylating) (MNXR55770_i), EC 2.4.2.19
   2 H(+) + 5-phosphoribosyl diphosphate + quinolinate(2-) ⇌ diphosphate(3-) + CO(2) + nicotinate beta-D-ribonucleotide  (intracellular)
   Genes: CC1_05300

11. ATP:nicotinamide-nucleotide adenylyltransferase (MNXR3836_i), EC 2.7.7.1, 2.7.7.18
   H(+) + nicotinate beta-D-ribonucleotide + ATP ⇌ diphosphate(3-) + deamido-NAD(2-)  (intracellular)
   Genes: CC1_19000

12. Nicotinate D-ribonucleotide:diphosphate phosphoribosyltransferase (MNXR55749_i), EC 2.4.2.11
   H(+) + nicotinate + 5-phosphoribosyl diphosphate ⇌ diphosphate(3-) + nicotinate beta-D-ribonucleotide  (intracellular)
   Genes: CC1_05790

13. NADPH:NAD+ oxidoreductase (MNXR3771_i), EC 1.6.1.1, 1.6.1.2
   NADPH + NAD(+) ⇌ NADH(2-) + NADP(+)  (intracellular)
   Genes: CC1_01170

14. glycerone phosphate:iminosuccinate alkyltransferase (cyclizing) (MNXR55871_i), EC 2.5.1.72
   Iminoaspartate + glycerone phosphate ⇌ 2 H2O + quinolinate(2-) + phosphate  (intracellular)
   Genes: CC1_05320

15. Nicotinate D-ribonucleoside:orthophosphate ribosyltransferase (MNXR3856_i), EC 2.4.2.1
   H(+) + nicotinate + alpha-D-ribose 1-phosphate(2-) ⇌ beta-D-ribosylnicotinate + phosphate  (intracellular)
   Genes: CC1_00790

16. N-Ribosylnicotinamide:orthophosphate ribosyltransferase (MNXR4360_i), EC 2.4.2.1
   H(+) + nicotinamide + alpha-D-ribose 1-phosphate(2-) ⇌ beta-nicotinamide D-riboside + phosphate  (intracellular)
   Genes: CC1_00790